AGORA2 Escherichia coli H299: CoA synthesis
Organism: Escherichia coli H299
13 reactions and 11 genes.

1. ATP:Pantothenate 4-Phosphotransferase (r0578), EC 2.7.1.33
   ATP + pantetheine ⇌ ADP + H+ + Pantetheine 4-phosphate  (cytosol)
   Genes: 656393.3.5176_7.peg

2. Phosphopantetheine Adenylyltransferase (Ec 2.7.7.3) (PTPAT)
   ATP + H+ + Pantetheine 4-phosphate → Dephospho-CoA + Diphosphate  (cytosol)
   Genes: 656393.3.4727_15.peg

3. Dephospho Coenzyme A Kinase (DPCOAK), EC 2.7.1.24
   ATP + Dephospho-CoA → ADP + CoA + H+  (cytosol)
   Genes: 656393.3.720_12.peg

4. 2 dehydropantoate formaldehyde lyase 3 methyl 2 oxobutanoate forming (2DHPL)
   2-Dehydropantoate ⇌ 3-methyl-2-oxobutanoate + formaldehyde  (cytosol)
   Genes: ECOG_RS01270

5. 3-methyl-2-oxobutanoate hydroxymethyltransferase (MOHMT), EC 2.1.2.11
   3-methyl-2-oxobutanoate + H2O + 5,10-Methylenetetrahydrofolate → 2-Dehydropantoate + 5,6,7,8-Tetrahydrofolate  (cytosol)
   Genes: 656393.3.752.peg

6. 2-dehydropantoate 2-reductase (DPR), EC 1.1.1.169
   2-Dehydropantoate + H+ + NADPH → NADP+ + (R)-Pantoate  (cytosol)
   Genes: 656393.3.1075.peg

7. pantothenate synthase (PANTS), EC 6.3.2.1
   beta-alanine + ATP + (R)-Pantoate → AMP + H+ + (R)-Pantothenate + Diphosphate  (cytosol)
   Genes: 656393.3.751.peg

8. Pantothenate Kinase (PNTK), EC 2.7.1.33
   ATP + (R)-Pantothenate → D-4-Phosphopantothenate + ADP + H+  (cytosol)
   Genes: 656393.3.5176_7.peg

9. Phosphopantothenate-Cysteine Ligase (PPNCL3), EC 6.3.2.-, 6.3.2.5
   D-4-Phosphopantothenate + ATP + L-cysteine → N-((R)-4-Phosphopantothenoyl)-L-cysteine + AMP + H+ + Diphosphate  (cytosol)
   Genes: ECOG_RS03430

10. Phosphopantothenoylcysteine Decarboxylase (PPCDC), EC 4.1.1.36
   N-((R)-4-Phosphopantothenoyl)-L-cysteine + H+ → CO2 + Pantetheine 4-phosphate  (cytosol)
   Genes: 656393.3.4732.peg

11. (R)-4-Phosphopantothenate:L-Cysteine Ligase Ec:6.3.2.5 (r0671)
   D-4-Phosphopantothenate + CTP + L-cysteine → N-((R)-4-Phosphopantothenoyl)-L-cysteine + CMP + H+ + Diphosphate  (cytosol)
   Genes: 656393.3.4732.peg

12. acyl-carrier protein synthase (ACPS1), EC 2.7.8.7
   apoprotein + CoA → acyl carrier protein + H+ + adenosine 3,5-bismonophosphate(4-)  (cytosol)
   Genes: ECOG_RS08675

13. [acyl-carrier-protein] phosphodiesterase (ACPpds), EC 3.1.4.14
   acyl carrier protein + H2O → apoprotein + H+ + Pantetheine 4-phosphate  (cytosol)
   Genes: ECOG_RS19860

Genes: ECOG_RS01270, ECOG_RS08675, ECOG_RS19860, 656393.3.720_12.peg, 656393.3.1075.peg, 656393.3.752.peg, 656393.3.751.peg, 656393.3.5176_7.peg, 656393.3.4732.peg, ECOG_RS03430, 656393.3.4727_15.peg